One subsystem of Path2Models BMID000000142826, a genome-scale metabolic model of Enterococcus faecalis (strain 62): 1 reaction and 1 gene.
The model assigns no subsystems; reactions are grouped by the KEGG pathway of their KEGG reaction, so a group may be only a fragment of its pathway. Arrows are two-way because the pipeline did not curate directions.

1. 3,4-dihydroxyphenylethyleneglycol:NAD+ oxidoreductase, EC 1.1.1.1
   3,4-dihydroxyphenylethyleneglycol + NAD(+) ⇌ H(+) + NADH(2-) + 3,4-dihydroxymandelaldehyde  (intracellular)
   Genes: EF62_1273

Subsystem: Tyrosine metabolism